Pathway: Biosynthesis of cofactors - Marinobacterium aestuarii (part 1 of 2)
KEGG pathway mars01240
Organism: Marinobacterium aestuarii (Prokaryotes > Bacteria > other Gammaproteobacteria > Marinobacterium)
Genes are placed on KEGG's reference pathway by orthology. The organism may not use every step.
Class: Pathway map

## Heme biosynthesis, plants and bacteria, glutamate => heme (module M00121, complete in this genome)
1) L-Glutamate => L-Glutamyl-tRNA(Glu). tRNA(Glu) + L-Glutamate + ATP <=> L-Glutamyl-tRNA(Glu) + Diphosphate + AMP (R05578, EC 6.1.1.17). Catalysed by glutamyl-tRNA synthetase: A8C75_08750.
2) L-Glutamyl-tRNA(Glu) => (S)-4-Amino-5-oxopentanoate. L-Glutamyl-tRNA(Glu) + NADPH + H+ <=> (S)-4-Amino-5-oxopentanoate + tRNA(Glu) + NADP+ (R04109, EC 1.2.1.70). Catalysed by glutamyl-tRNA reductase: A8C75_19085.
3) (S)-4-Amino-5-oxopentanoate => 5-Aminolevulinate. 5-Aminolevulinate <=> (S)-4-Amino-5-oxopentanoate (R02272, EC 5.4.3.8). Catalysed by glutamate-1-semialdehyde 2,1-aminomutase: A8C75_22095.
4) 5-Aminolevulinate => Porphobilinogen. 2 5-Aminolevulinate <=> Porphobilinogen + 2 H2O (R00036, EC 4.2.1.24). Catalysed by porphobilinogen synthase: A8C75_00705.
5) Porphobilinogen => Hydroxymethylbilane. 4 Porphobilinogen + H2O <=> Hydroxymethylbilane + 4 Ammonia (R00084, EC 2.5.1.61). Catalysed by hydroxymethylbilane synthase: A8C75_21665.
6) Hydroxymethylbilane => Uroporphyrinogen III. Hydroxymethylbilane <=> Uroporphyrinogen III + H2O (R03165, EC 4.2.1.75). Catalysed by uroporphyrinogen-III synthase: A8C75_21670.
7) Uroporphyrinogen III => Coproporphyrinogen III. Uroporphyrinogen III <=> Coproporphyrinogen III + 4 CO2 (R03197, EC 4.1.1.37). Catalysed by uroporphyrinogen decarboxylase: A8C75_02020.
8) Coproporphyrinogen III => Protoporphyrinogen IX. Coproporphyrinogen III + Oxygen <=> Protoporphyrinogen IX + 2 CO2 + 2 H2O (R03220, EC 1.3.3.3). Catalysed by coproporphyrinogen III oxidase: A8C75_00130.
9) Protoporphyrinogen IX => Protoporphyrin. Protoporphyrinogen IX + 3 Acceptor <=> Protoporphyrin + 3 Reduced acceptor (R12605, EC 1.3.99.-). Catalysed by protoporphyrinogen IX oxidase: A8C75_01890.
10) Protoporphyrin => Heme. Protoporphyrin + Fe2+ <=> Heme + 2 H+ (R00310, EC 4.98.1.1). Catalysed by protoporphyrin/coproporphyrin ferrochelatase: A8C75_16435.

## Cobalamin biosynthesis, cobyrinate a,c-diamide => cobalamin (module M00122, complete in this genome)
1) Cob(II)yrinate a,c diamide => Adenosyl cobyrinate a,c diamide. 2 ATP + 2 Cob(II)yrinate a,c diamide + [Reduced NADPH---hemoprotein reductase] <=> 2 Triphosphate + 2 Adenosyl cobyrinate a,c diamide + [Oxidized NADPH---hemoprotein reductase] (R12184, EC 2.5.1.17). Catalysed by cob(I)alamin adenosyltransferase: A8C75_05910; cob(I)alamin adenosyltransferase: A8C75_13710.
2) Adenosyl cobyrinate a,c diamide => Adenosyl cobyrinate hexaamide. Adenosyl cobyrinate a,c diamide + 4 L-Glutamine + 4 ATP + 4 H2O <=> Adenosyl cobyrinate hexaamide + 4 L-Glutamate + 4 Orthophosphate + 4 ADP (R05225, EC 6.3.5.10). Catalysed by adenosylcobyric acid synthase: A8C75_13690.
3) Adenosyl cobyrinate hexaamide => Adenosyl cobinamide. ATP + Adenosyl cobyrinate hexaamide + (R)-1-Aminopropan-2-ol <=> ADP + Orthophosphate + Adenosyl cobinamide (R07302, EC 6.3.1.10). Catalysed by cobalamin biosynthesis protein CobC: A8C75_13695; adenosylcobinamide-phosphate synthase: A8C75_13700.
4) Adenosyl cobinamide => Adenosyl cobinamide phosphate. Adenosyl cobinamide + ATP <=> Adenosyl cobinamide phosphate + ADP (R05221, EC 2.7.1.156). Catalysed by adenosylcobinamide kinase / adenosylcobinamide-phosphate guanylyltransferase: A8C75_05890. Alternatively: Adenosyl cobinamide + GTP <=> Adenosyl cobinamide phosphate + GDP (R06558, EC 2.7.1.156). Catalysed by adenosylcobinamide kinase / adenosylcobinamide-phosphate guanylyltransferase: A8C75_05890.
* Alternative to steps 3-4: Adenosyl cobyrinate hexaamide => Adenosyl cobinamide phosphate. Adenosyl cobyrinate hexaamide + D-1-Aminopropan-2-ol O-phosphate + ATP <=> Adenosyl cobinamide phosphate + ADP + Orthophosphate (R06529, EC 6.3.1.10). Catalysed by cobalamin biosynthesis protein CobC: A8C75_13695; adenosylcobinamide-phosphate synthase: A8C75_13700.
5) Adenosyl cobinamide phosphate => Adenosine-GDP-cobinamide. Adenosyl cobinamide phosphate + GTP <=> Adenosine-GDP-cobinamide + Diphosphate (R05222, EC 2.7.7.62). Catalysed by adenosylcobinamide kinase / adenosylcobinamide-phosphate guanylyltransferase: A8C75_05890.
6) New starting compound: Dimethylbenzimidazole => N1-(5-Phospho-alpha-D-ribosyl)-5,6-dimethylbenzimidazole. Nicotinate D-ribonucleotide + Dimethylbenzimidazole <=> Nicotinate + N1-(5-Phospho-alpha-D-ribosyl)-5,6-dimethylbenzimidazole + H+ (R04148, EC 2.4.2.21). Catalysed by nicotinate-nucleotide--dimethylbenzimidazole phosphoribosyltransferase: A8C75_05895.
7) N1-(5-Phospho-alpha-D-ribosyl)-5,6-dimethylbenzimidazole => alpha-Ribazole. N1-(5-Phospho-alpha-D-ribosyl)-5,6-dimethylbenzimidazole + H2O <=> alpha-Ribazole + Orthophosphate (R04594, EC 3.1.3.73). Catalysed by alpha-ribazole phosphatase: A8C75_05900.
8) Adenosine-GDP-cobinamide + alpha-Ribazole => Cobamide coenzyme. Cobamide coenzyme + GMP <=> Adenosine-GDP-cobinamide + alpha-Ribazole (R05223, EC 2.7.8.26). Catalysed by adenosylcobinamide-GDP ribazoletransferase: A8C75_07860.

## Pimeloyl-ACP biosynthesis, BioC-BioH pathway, malonyl-ACP => pimeloyl-ACP (module M00572, complete in this genome)
1) Malonyl-[acyl-carrier protein] => Malonyl-[acp] methyl ester. S-Adenosyl-L-methionine + Malonyl-[acyl-carrier protein] <=> S-Adenosyl-L-homocysteine + Malonyl-[acp] methyl ester (R09543, EC 2.1.1.197). Catalysed by malonyl-CoA O-methyltransferase: A8C75_04755.
2) Malonyl-[acp] methyl ester => 3-Ketoglutaryl-[acp] methyl ester. Malonyl-[acp] methyl ester + Malonyl-[acyl-carrier protein] <=> 3-Ketoglutaryl-[acp] methyl ester + CO2 + Acyl-carrier protein (R10115, EC 2.3.1.179, 2.3.1.41). Catalysed by 3-oxoacyl-[acyl-carrier-protein] synthase I: A8C75_21090; 3-oxoacyl-[acyl-carrier-protein] synthase II: A8C75_09350.
3) 3-Ketoglutaryl-[acp] methyl ester => 3-Hydroxyglutaryl-[acp] methyl ester. 3-Ketoglutaryl-[acp] methyl ester + NADPH + H+ <=> 3-Hydroxyglutaryl-[acp] methyl ester + NADP+ (R10116, EC 1.1.1.100). Catalysed by 3-oxoacyl-[acyl-carrier protein] reductase: A8C75_02210, A8C75_02245, fabG (A8C75_05935), fabG (A8C75_06955), fabG (A8C75_09340), A8C75_15820, A8C75_19390.
4) 3-Hydroxyglutaryl-[acp] methyl ester => Enoylglutaryl-[acp] methyl ester. 3-Hydroxyglutaryl-[acp] methyl ester <=> Enoylglutaryl-[acp] methyl ester + H2O (R10117, EC 4.2.1.59). Catalysed by 3-hydroxyacyl-[acyl-carrier-protein] dehydratase: A8C75_02940.
5) Enoylglutaryl-[acp] methyl ester => Glutaryl-[acp] methyl ester. Enoylglutaryl-[acp] methyl ester + NADPH + H+ <=> Glutaryl-[acp] methyl ester + NADP+ (R10118, EC 1.3.1.10). Catalysed by enoyl-[acyl-carrier protein] reductase I: A8C75_14425.
6) Glutaryl-[acp] methyl ester => 3-Ketopimeloyl-[acp] methyl ester. Glutaryl-[acp] methyl ester + Malonyl-[acyl-carrier protein] <=> 3-Ketopimeloyl-[acp] methyl ester + CO2 + Acyl-carrier protein (R10119, EC 2.3.1.179, 2.3.1.41). Catalysed by 3-oxoacyl-[acyl-carrier-protein] synthase I: A8C75_21090; 3-oxoacyl-[acyl-carrier-protein] synthase II: A8C75_09350.
7) 3-Ketopimeloyl-[acp] methyl ester => 3-Hydroxypimeloyl-[acp] methyl ester. 3-Ketopimeloyl-[acp] methyl ester + NADPH + H+ <=> 3-Hydroxypimeloyl-[acp] methyl ester + NADP+ (R10120, EC 1.1.1.100). Catalysed by 3-oxoacyl-[acyl-carrier protein] reductase: A8C75_02210, A8C75_02245, fabG, A8C75_15820, A8C75_19390.
8) 3-Hydroxypimeloyl-[acp] methyl ester => Enoylpimeloyl-[acp] methyl ester. 3-Hydroxypimeloyl-[acp] methyl ester <=> Enoylpimeloyl-[acp] methyl ester + H2O (R10121, EC 4.2.1.59). Catalysed by 3-hydroxyacyl-[acyl-carrier-protein] dehydratase: A8C75_02940.
9) Enoylpimeloyl-[acp] methyl ester => Pimeloyl-[acyl-carrier protein] methyl ester. Enoylpimeloyl-[acp] methyl ester + NADPH + H+ <=> Pimeloyl-[acyl-carrier protein] methyl ester + NADP+ (R10122, EC 1.3.1.10). Catalysed by enoyl-[acyl-carrier protein] reductase I: A8C75_14425.
10) Pimeloyl-[acyl-carrier protein] methyl ester => Pimeloyl-[acyl-carrier protein]. Pimeloyl-[acyl-carrier protein] methyl ester + H2O <=> Pimeloyl-[acyl-carrier protein] + Methanol (R09725, EC 3.1.1.85). Catalysed by pimeloyl-[acyl-carrier protein] methyl ester esterase: A8C75_04750.

## Riboflavin biosynthesis, plants and bacteria, GTP => riboflavin/FMN/FAD (module M00125, complete in this genome)
1) GTP => 2,5-Diamino-6-(5-phospho-D-ribosylamino)pyrimidin-4(3H)-one. GTP + 4 H2O <=> Formate + 2,5-Diamino-6-(5-phospho-D-ribosylamino)pyrimidin-4(3H)-one + 2 Orthophosphate (R00425, EC 3.5.4.25). Catalysed by GTP cyclohydrolase II: A8C75_02115; 3,4-dihydroxy 2-butanone 4-phosphate synthase / GTP cyclohydrolase II: A8C75_02070.
2) 2,5-Diamino-6-(5-phospho-D-ribosylamino)pyrimidin-4(3H)-one => 5-Amino-6-(5'-phosphoribosylamino)uracil. 2,5-Diamino-6-(5-phospho-D-ribosylamino)pyrimidin-4(3H)-one + H2O <=> 5-Amino-6-(5'-phosphoribosylamino)uracil + Ammonia (R03459, EC 3.5.4.26). Catalysed by diaminohydroxyphosphoribosylaminopyrimidine deaminase / 5-amino-6-(5-phosphoribosylamino)uracil reductase: A8C75_02060.
3) 5-Amino-6-(5'-phosphoribosylamino)uracil => 5-Amino-6-(5'-phospho-D-ribitylamino)uracil. 5-Amino-6-(5'-phospho-D-ribitylamino)uracil + NADP+ <=> 5-Amino-6-(5'-phosphoribosylamino)uracil + NADPH + H+ (R03458, EC 1.1.1.193). Catalysed by diaminohydroxyphosphoribosylaminopyrimidine deaminase / 5-amino-6-(5-phosphoribosylamino)uracil reductase: A8C75_02060.
4) 5-Amino-6-(5'-phospho-D-ribitylamino)uracil => 5-Amino-6-(1-D-ribitylamino)uracil. 5-Amino-6-(5'-phospho-D-ribitylamino)uracil + H2O <=> 5-Amino-6-(1-D-ribitylamino)uracil + Orthophosphate (R07280, EC 3.1.3.104). Catalysed by FMN hydrolase / 5-amino-6-(5-phospho-D-ribitylamino)uracil phosphatase: A8C75_01360.
5) New starting compound: D-Ribulose 5-phosphate => L-3,4-Dihydroxybutan-2-one 4-phosphate. D-Ribulose 5-phosphate <=> L-3,4-Dihydroxybutan-2-one 4-phosphate + Formate (R07281, EC 4.1.99.12). Catalysed by 3,4-dihydroxy 2-butanone 4-phosphate synthase / GTP cyclohydrolase II: A8C75_02070.
6) 5-Amino-6-(1-D-ribitylamino)uracil + L-3,4-Dihydroxybutan-2-one 4-phosphate => 6,7-Dimethyl-8-(D-ribityl)lumazine. 5-Amino-6-(1-D-ribitylamino)uracil + L-3,4-Dihydroxybutan-2-one 4-phosphate <=> 6,7-Dimethyl-8-(D-ribityl)lumazine + 2 H2O + Orthophosphate (R04457, EC 2.5.1.78). Catalysed by 6,7-dimethyl-8-ribityllumazine synthase: A8C75_02075, A8C75_19735.
7) 6,7-Dimethyl-8-(D-ribityl)lumazine => Riboflavin. 2 6,7-Dimethyl-8-(D-ribityl)lumazine <=> Riboflavin + 5-Amino-6-(1-D-ribitylamino)uracil (R00066, EC 2.5.1.9). Catalysed by riboflavin synthase: A8C75_02065, A8C75_07445.
8) Riboflavin => FMN. ATP + Riboflavin <=> ADP + FMN (R00549, EC 2.7.1.26). Catalysed by riboflavin kinase / FMN adenylyltransferase: A8C75_21045.
9) FMN => FAD. ATP + FMN <=> Diphosphate + FAD (R00161, EC 2.7.7.2). Catalysed by riboflavin kinase / FMN adenylyltransferase: A8C75_21045.

## Ubiquinone biosynthesis, prokaryotes, chorismate (+ polyprenyl-PP) => ubiquinol (module M00117, complete in this genome)
1) Chorismate <=> 4-Hydroxybenzoate. 4-Hydroxybenzoate + Pyruvate <=> Chorismate (R01302, EC 4.1.3.40). Catalysed by chorismate lyase: A8C75_22455.
2) 4-Hydroxybenzoate + all-trans-Polyprenyl diphosphate => 4-Hydroxy-3-polyprenylbenzoate. all-trans-Polyprenyl diphosphate + 4-Hydroxybenzoate <=> 4-Hydroxy-3-polyprenylbenzoate + Diphosphate (R05000, EC 2.5.1.39). Catalysed by 4-hydroxybenzoate polyprenyltransferase: A8C75_22460.
3) 4-Hydroxy-3-polyprenylbenzoate => 2-Polyprenylphenol. 2-Polyprenylphenol + CO2 <=> 4-Hydroxy-3-polyprenylbenzoate (R04985, EC 4.1.1.98). Catalysed by 4-hydroxy-3-polyprenylbenzoate decarboxylase: A8C75_21700; flavin prenyltransferase: A8C75_05565.
4) 2-Polyprenylphenol => 2-Polyprenyl-6-hydroxyphenol. 2-Polyprenylphenol + NADPH + H+ + Oxygen <=> 2-Polyprenyl-6-hydroxyphenol + NADP+ + H2O (R08768, EC 1.14.13.240). Catalysed by 2-polyprenylphenol 6-hydroxylase: A8C75_21610.
5) 2-Polyprenyl-6-hydroxyphenol => 2-Polyprenyl-6-methoxyphenol. 2-Polyprenyl-6-hydroxyphenol + S-Adenosyl-L-methionine <=> 2-Polyprenyl-6-methoxyphenol + S-Adenosyl-L-homocysteine (R08769, EC 2.1.1.222). Catalysed by 2-polyprenyl-6-hydroxyphenyl methylase / 3-demethylubiquinone-9 3-methyltransferase: A8C75_04990.
6) 2-Polyprenyl-6-methoxyphenol => 2-Methoxy-6-all-trans-polyprenyl-1,4-benzoquinol. 2-Polyprenyl-6-methoxyphenol + Oxygen <=> 2-Methoxy-6-all-trans-polyprenyl-1,4-benzoquinol + H2O (R12658, EC 1.14.13.-). Catalysed by 2-octaprenyl-6-methoxyphenol hydroxylase: A8C75_21615.
7) 2-Methoxy-6-all-trans-polyprenyl-1,4-benzoquinol => 5-Methoxy-2-methyl-3-(all-trans-polyprenyl)benzene-1,4-diol. S-Adenosyl-L-methionine + 2-Methoxy-6-all-trans-polyprenyl-1,4-benzoquinol <=> S-Adenosyl-L-homocysteine + 5-Methoxy-2-methyl-3-(all-trans-polyprenyl)benzene-1,4-diol (R09737, EC 2.1.1.201). Catalysed by demethylmenaquinone methyltransferase / 2-methoxy-6-polyprenyl-1,4-benzoquinol methylase: A8C75_01900.
8) 5-Methoxy-2-methyl-3-(all-trans-polyprenyl)benzene-1,4-diol => 3-Demethylubiquinol. 5-Methoxy-2-methyl-3-(all-trans-polyprenyl)benzene-1,4-diol + Reduced acceptor + Oxygen <=> 3-Demethylubiquinol + Acceptor + H2O (R12067, EC 1.14.99.60). Catalysed by 3-demethoxyubiquinol 3-hydroxylase: ubiF (A8C75_12105).
9) 3-Demethylubiquinol => Ubiquinol. S-Adenosyl-L-methionine + 3-Demethylubiquinol <=> S-Adenosyl-L-homocysteine + Ubiquinol (R12657, EC 2.1.1.64). Catalysed by 2-polyprenyl-6-hydroxyphenyl methylase / 3-demethylubiquinone-9 3-methyltransferase: A8C75_04990.

## Siroheme biosynthesis, glutamyl-tRNA => siroheme (module M00846, complete in this genome)
1) L-Glutamyl-tRNA(Glu) => (S)-4-Amino-5-oxopentanoate. Reaction R04109 (A8C75_19085), as in step 2 of module M00121.
2) (S)-4-Amino-5-oxopentanoate => 5-Aminolevulinate. Reaction R02272 (A8C75_22095), as in step 3 of module M00121.
3) 5-Aminolevulinate => Porphobilinogen. Reaction R00036 (A8C75_00705), as in step 4 of module M00121.
4) Porphobilinogen => Hydroxymethylbilane. Reaction R00084 (A8C75_21665), as in step 5 of module M00121.
5) Hydroxymethylbilane => Uroporphyrinogen III. Reaction R03165 (A8C75_21670), as in step 6 of module M00121.
6) Uroporphyrinogen III => Precorrin 2. 2 S-Adenosyl-L-methionine + Uroporphyrinogen III <=> 2 S-Adenosyl-L-homocysteine + Precorrin 2 (R03194, EC 2.1.1.107). Catalysed by uroporphyrin-III C-methyltransferase / precorrin-2 dehydrogenase / sirohydrochlorin ferrochelatase: A8C75_06420; uroporphyrin-III C-methyltransferase: A8C75_21675.
7) Precorrin 2 => Sirohydrochlorin. Precorrin 2 + NAD+ <=> Sirohydrochlorin + NADH + H+ (R03947, EC 1.3.1.76). Catalysed by uroporphyrin-III C-methyltransferase / precorrin-2 dehydrogenase / sirohydrochlorin ferrochelatase: A8C75_06420.
8) Sirohydrochlorin => Siroheme. Siroheme + 2 H+ <=> Fe2+ + Sirohydrochlorin (R02864, EC 4.99.1.4). Catalysed by uroporphyrin-III C-methyltransferase / precorrin-2 dehydrogenase / sirohydrochlorin ferrochelatase: A8C75_06420.

## Tetrahydrofolate biosynthesis, GTP => THF (module M00126, complete in this genome)
1) GTP => Formamidopyrimidine nucleoside triphosphate. GTP + H2O <=> Formamidopyrimidine nucleoside triphosphate (R00428, EC 3.5.4.16). Catalysed by GTP cyclohydrolase IA: A8C75_03705, A8C75_12910; GTP cyclohydrolase IB: A8C75_16190.
2) Formamidopyrimidine nucleoside triphosphate => 2,5-Diaminopyrimidine nucleoside triphosphate. Formamidopyrimidine nucleoside triphosphate + H2O <=> 2,5-Diaminopyrimidine nucleoside triphosphate + Formate (R05046, EC 3.5.4.16). Catalysed by GTP cyclohydrolase IA: A8C75_03705, A8C75_12910; GTP cyclohydrolase IB: A8C75_16190.
3) 2,5-Diaminopyrimidine nucleoside triphosphate <=> 2,5-Diamino-6-(5'-triphosphoryl-3',4'-trihydroxy-2'-oxopentyl)-amino-4-oxopyrimidine (R05048, EC 3.5.4.16). Catalysed by GTP cyclohydrolase IA: A8C75_03705, A8C75_12910; GTP cyclohydrolase IB: A8C75_16190.
4) 2,5-Diamino-6-(5'-triphosphoryl-3',4'-trihydroxy-2'-oxopentyl)-amino-4-oxopyrimidine => 7,8-Dihydroneopterin 3'-triphosphate. 7,8-Dihydroneopterin 3'-triphosphate + H2O <=> 2,5-Diamino-6-(5'-triphosphoryl-3',4'-trihydroxy-2'-oxopentyl)-amino-4-oxopyrimidine (R04639, EC 3.5.4.16). Catalysed by GTP cyclohydrolase IA: A8C75_03705, A8C75_12910; GTP cyclohydrolase IB: A8C75_16190.
5) 7,8-Dihydroneopterin 3'-triphosphate => Dihydroneopterin phosphate. Reaction R04638. No gene is listed for this step.
6) Dihydroneopterin phosphate => 7,8-Dihydroneopterin. Reaction R04621. No gene is listed for this step.
* Alternative to steps 5-6: 7,8-Dihydroneopterin 3'-triphosphate => 7,8-Dihydroneopterin. 7,8-Dihydroneopterin 3'-triphosphate + 3 H2O <=> 7,8-Dihydroneopterin + 3 Orthophosphate (R04620, EC 3.1.3.1). Catalysed by alkaline phosphatase D: A8C75_18025.
7) 7,8-Dihydroneopterin => 6-(Hydroxymethyl)-7,8-dihydropterin. 7,8-Dihydroneopterin <=> Glycolaldehyde + 6-(Hydroxymethyl)-7,8-dihydropterin (R03504, EC 4.1.2.25). Catalysed by 7,8-dihydroneopterin aldolase/epimerase/oxygenase: A8C75_04480.
8) 6-(Hydroxymethyl)-7,8-dihydropterin => 6-Hydroxymethyl-7,8-dihydropterin diphosphate. ATP + 6-(Hydroxymethyl)-7,8-dihydropterin <=> AMP + 6-Hydroxymethyl-7,8-dihydropterin diphosphate (R03503, EC 2.7.6.3). Catalysed by 2-amino-4-hydroxy-6-hydroxymethyldihydropteridine diphosphokinase: A8C75_04485, A8C75_22180.
9) From the product of step 7: 6-(Hydroxymethyl)-7,8-dihydropterin => Dihydropteroate. 6-(Hydroxymethyl)-7,8-dihydropterin + 4-Aminobenzoate <=> Dihydropteroate + H2O (R03066, EC 2.5.1.15). Catalysed by dihydropteroate synthase: A8C75_22290.
10) From the product of step 8: 6-Hydroxymethyl-7,8-dihydropterin diphosphate => Dihydropteroate. 6-Hydroxymethyl-7,8-dihydropterin diphosphate + 4-Aminobenzoate <=> Diphosphate + Dihydropteroate (R03067, EC 2.5.1.15). Catalysed by dihydropteroate synthase: A8C75_22290.
11) Dihydropteroate => Dihydrofolate. ATP + Dihydropteroate + L-Glutamate <=> ADP + Orthophosphate + Dihydrofolate (R02237, EC 6.3.2.12, 6.3.2.17). Catalysed by dihydrofolate synthase / folylpolyglutamate synthase: A8C75_12800.
12) Dihydrofolate <=> Tetrahydrofolate. Tetrahydrofolate + NAD+ <=> Dihydrofolate + NADH + H+ (R00936, EC 1.5.1.3). Catalysed by dihydrofolate reductase: A8C75_21555. Alternatively: Tetrahydrofolate + NADP+ <=> Dihydrofolate + NADPH + H+ (R00939, EC 1.5.1.3). Catalysed by dihydrofolate reductase: A8C75_21555.

## Pyridoxal phosphate biosynthesis, erythrose-4P => pyridoxal-P (module M00124, complete in this genome)
1) D-Erythrose 4-phosphate <=> 4-Phospho-D-erythronate. D-Erythrose 4-phosphate + NAD+ + H2O <=> 4-Phospho-D-erythronate + NADH + H+ (R01825, EC 1.2.1.72). Catalysed by D-erythrose 4-phosphate dehydrogenase: gapA (A8C75_01515).
2) 4-Phospho-D-erythronate <=> 2-Oxo-3-hydroxy-4-phosphobutanoate. 4-Phospho-D-erythronate + NAD+ <=> 2-Oxo-3-hydroxy-4-phosphobutanoate + NADH + H+ (R04210, EC 1.1.1.290). Catalysed by erythronate-4-phosphate dehydrogenase: A8C75_07250.
3) 2-Oxo-3-hydroxy-4-phosphobutanoate <=> O-Phospho-4-hydroxy-L-threonine. O-Phospho-4-hydroxy-L-threonine + 2-Oxoglutarate <=> 2-Oxo-3-hydroxy-4-phosphobutanoate + L-Glutamate (R05085, EC 2.6.1.52). Catalysed by phosphoserine aminotransferase: A8C75_05000.
4) O-Phospho-4-hydroxy-L-threonine => 2-Amino-3-oxo-4-phosphonooxybutyrate. O-Phospho-4-hydroxy-L-threonine + NAD+ <=> 2-Amino-3-oxo-4-phosphonooxybutyrate + NADH + H+ (R05681, EC 1.1.1.262). Catalysed by 4-hydroxythreonine-4-phosphate dehydrogenase: A8C75_04515.
5) 2-Amino-3-oxo-4-phosphonooxybutyrate => 3-Amino-2-oxopropyl phosphate. 2-Amino-3-oxo-4-phosphonooxybutyrate <=> 3-Amino-2-oxopropyl phosphate + CO2 (R07406, EC 1.1.1.262). Catalysed by 4-hydroxythreonine-4-phosphate dehydrogenase: A8C75_04515.
6) 3-Amino-2-oxopropyl phosphate => Pyridoxine phosphate. 3-Amino-2-oxopropyl phosphate + 1-Deoxy-D-xylulose 5-phosphate <=> Pyridoxine phosphate + Orthophosphate + 2 H2O (R05838, EC 2.6.99.2). Catalysed by pyridoxine 5-phosphate synthase: A8C75_17315.
7) Pyridoxine phosphate => Pyridoxal phosphate. Pyridoxine phosphate + Oxygen <=> Hydrogen peroxide + Pyridoxal phosphate (R00278, EC 1.4.3.5). Catalysed by pyridoxamine 5'-phosphate oxidase: A8C75_18355.

## Pyrimidine ribonucleotide biosynthesis, UMP => UDP/UTP,CDP/CTP (module M00052, complete in this genome)
1) UMP <=> UDP. ATP + UMP <=> ADP + UDP (R00158, EC 2.7.4.22). Catalysed by uridylate kinase: A8C75_02900.
2) UDP <=> UTP. ATP + UDP <=> ADP + UTP (R00156, EC 2.7.4.6). Catalysed by nucleoside-diphosphate kinase: A8C75_17450.
3) UTP => CTP. ATP + UTP + Ammonia <=> ADP + Orthophosphate + CTP (R00571, EC 6.3.4.2). Catalysed by CTP synthase: A8C75_02975. Alternatively: ATP + UTP + L-Glutamine + H2O <=> ADP + Orthophosphate + CTP + L-Glutamate (R00573, EC 6.3.4.2). Catalysed by CTP synthase: A8C75_02975.
4) CTP <=> CDP. ATP + CDP <=> ADP + CTP (R00570, EC 2.7.4.6). Catalysed by nucleoside-diphosphate kinase: A8C75_17450.

## NAD biosynthesis, aspartate => quinolinate => NAD (module M00115, complete in this genome)
1) L-Aspartate => Iminoaspartate. L-Aspartate + Oxygen <=> Iminoaspartate + Hydrogen peroxide (R00481, EC 1.4.3.16). Catalysed by L-aspartate oxidase: A8C75_17370.
2) Iminoaspartate => Quinolinate. Quinolinate + 2 H2O + Orthophosphate <=> Iminoaspartate + Glycerone phosphate (R04292, EC 2.5.1.72). Catalysed by quinolinate synthase: A8C75_07810.
3) Quinolinate => Nicotinate D-ribonucleotide. Nicotinate D-ribonucleotide + Diphosphate + CO2 <=> Quinolinate + 5-Phospho-alpha-D-ribose 1-diphosphate (R03348, EC 2.4.2.19). Catalysed by nicotinate-nucleotide pyrophosphorylase (carboxylating): A8C75_05355.
4) Nicotinate D-ribonucleotide => Deamino-NAD+. ATP + Nicotinate D-ribonucleotide <=> Diphosphate + Deamino-NAD+ (R03005, EC 2.7.7.18). Catalysed by nicotinate-nucleotide adenylyltransferase: A8C75_02580.
5) Deamino-NAD+ => NAD+. ATP + Deamino-NAD+ + L-Glutamine + H2O <=> AMP + Diphosphate + NAD+ + L-Glutamate (R00257, EC 6.3.5.1). Catalysed by NAD+ synthase (glutamine-hydrolysing): A8C75_20995.

## Coenzyme A biosynthesis, pantothenate => CoA (module M00120, complete in this genome)
1) Pantothenate => D-4'-Phosphopantothenate. ATP + Pantothenate <=> ADP + D-4'-Phosphopantothenate (R03018, EC 2.7.1.33). Catalysed by type III pantothenate kinase: A8C75_21545.
2) D-4'-Phosphopantothenate => (R)-4'-Phosphopantothenoyl-L-cysteine. CTP + D-4'-Phosphopantothenate + L-Cysteine <=> CMP + Diphosphate + (R)-4'-Phosphopantothenoyl-L-cysteine (R04231, EC 6.3.2.5). Catalysed by phosphopantothenoylcysteine decarboxylase / phosphopantothenate---cysteine ligase: A8C75_20265.
